One subsystem of Pseudomonas_mandelii (AuReMe/HoloInteract), a genome-scale metabolic model of Pseudomonas mandelii: 4 reactions and 6 genes.

1. phosphopyruvate hydratase
   2-phospho-D-glycerate <-> phosphoenolpyruvate + H2O  (cytosol)
   Genes: K3369_RS06945

2. pyruvate kinase
   H+ + phosphoenolpyruvate + ADP -> pyruvate + ATP  (cytosol)
   Genes: (K3369_RS22980) or (K3369_RS24750)

3. 2,3-bisphosphoglycerate-independent phosphoglycerate mutase
   2-phospho-D-glycerate <-> 3-phospho-D-glycerate  (cytosol)
   Genes: K3369_RS02630

4. phosphoglycerate kinase
   3-phospho-D-glycerate + ATP <-> 3-phospho-D-glyceroyl phosphate + ADP  (cytosol)
   Genes: (K3369_RS08500) or (K3369_RS29150)

Genes: K3369_RS06945, K3369_RS02630, K3369_RS22980, K3369_RS24750, K3369_RS08500, K3369_RS29150

Subsystem: 1-butanol autotrophic biosynthesis (engineered)